Lactobacillus reuteri strain 117r (Tjmoutinho/Lactobacillus): Glycolysis / Gluconeogenesis
Organism: Limosilactobacillus reuteri
19 reactions and 30 genes.
The model file names no subsystems; reactions are grouped by the subsystem or pathway that their identifiers have in BiGG, VMH, KEGG or MetaCyc, so a group may be only a fragment of its pathway.

reaction | equation | compartment | EC | gene rule | PMID
rxn00519_c: ITP:oxaloacetate carboxy-lyase (adding ITP; phosphoenolpyruvate-forming) | Oxaloacetate + ITP ⇌ CO2 + Phosphoenolpyruvate + IDP | cytosol | 4.1.1.32 | 1598_._324_._peg_._1579 | -
rxn00148_c: ATP:pyruvate 2-O-phosphotransferase | ATP + Pyruvate ⇌ ADP + Phosphoenolpyruvate + H+ | cytosol | 2.7.1.40 | 1598_._324_._peg_._889 | -
rxn00459_c: 2-phospho-D-glycerate hydro-lyase (phosphoenolpyruvate-forming) | 2-Phospho-D-glycerate ⇌ H2O + Phosphoenolpyruvate | cytosol | 4.2.1.11 | 1598_._324_._peg_._648 or 1598_._324_._peg_._1008 | -
rxn00781_c: D-Glyceraldehyde-3-phosphate:NAD+ oxidoreductase(phosphorylating) | NAD + Phosphate + Glyceraldehyde3-phosphate ⇌ NADH + H+ + 1,3-Bisphospho-D-glycerate | cytosol | 1.2.1.12, 1.2.1.59 | 1598_._324_._peg_._645 | -
rxn01100_c: ATP:3-phospho-D-glycerate 1-phosphotransferase | ATP + 3-Phosphoglycerate ⇌ ADP + 1,3-Bisphospho-D-glycerate | cytosol | 2.7.2.3 | 1598_._324_._peg_._646 | -
rxn01216_c: 3-phospho-D-glycerate 1,2-phosphomutase | H+ + 1,3-Bisphospho-D-glycerate ⇌ DPG | cytosol | 5.4.2.1, 5.4.2.4 | 1598_._324_._peg_._632 | -
rxn00305_c: GTP:oxaloacetate carboxy-lyase (adding GTP;phosphoenolpyruvate-forming) | Oxaloacetate + GTP → CO2 + GDP + Phosphoenolpyruvate | cytosol | 4.1.1.32 | 1598_._324_._peg_._1579 | -
rxn00499_c: (S)-Lactate:NAD+ oxidoreductase | NAD + L-Lactate ⇌ NADH + Pyruvate + H+ | cytosol | 1.1.1.27 | (1598_._324_._peg_._1083 or 1598_._324_._peg_._1124 or 1598_._324_._peg_._1757 or 1598_._324_._peg_._1833 or 1598_._324_._peg_._459 or 1598_._324_._peg_._829) or (1598_._324_._peg_._1083 or 1598_._324_._peg_._1124 or 1598_._324_._peg_._1757 or 1598_._324_._peg_._1833 or 1598_._324_._peg_._459 or 1598_._324_._peg_._829) | -
rxn00011_c: pyruvate:thiamin diphosphate acetaldehydetransferase (decarboxylating) | Pyruvate + TPP + H+ → CO2 + 2-Hydroxyethyl-ThPP | cytosol | 1.2.4.1, 2.2.1.6, 4.1.1.1 | 1598_._324_._peg_._1243 or (1598_._324_._peg_._2050 and 1598_._324_._peg_._2051) | -
rxn02342_c: 2-(alpha-Hydroxyethyl)thiamine diphosphate:lipoamide | Lipoamide + 2-Hydroxyethyl-ThPP ⇌ TPP + S-Acetyldihydrolipoamide | cytosol | 1.2.4.1 | 1598_._324_._peg_._2050 and 1598_._324_._peg_._2051 | -
rxn01871_c: acetyl-CoA:enzyme N6-(dihydrolipoyl)lysine S-acetyltransferase | Acetyl-CoA + Dihydrolipoamide ⇌ CoA + S-Acetyldihydrolipoamide | cytosol | 2.3.1.12 | 1598_._324_._peg_._2049 | -
rxn00747_c: D-glyceraldehyde-3-phosphate aldose-ketose-isomerase | Glyceraldehyde3-phosphate ⇌ Glycerone-phosphate | cytosol | 5.3.1.1 | 1598_._324_._peg_._1057 or 1598_._324_._peg_._1987 or 1598_._324_._peg_._647 | -
rxn01106_c: 2-Phospho-D-glycerate 2,3-phosphomutase | 2-Phospho-D-glycerate ⇌ 3-Phosphoglycerate | cytosol | 5.4.2.1, 5.4.2.11, 5.4.2.12 | 1598_._324_._peg_._1229 or 1598_._324_._peg_._519 | -
rxn00543_c: Ethanol:NAD+ oxidoreductase | NAD + Ethanol ⇌ NADH + H+ + Acetaldehyde | cytosol | 1.1.1.1, 1.1.1.71 | (1598_._324_._peg_._2215 or 1598_._324_._peg_._2254 or 1598_._324_._peg_._838 or 1598_._324_._peg_._86) or (1598_._324_._peg_._2215 or 1598_._324_._peg_._2254 or 1598_._324_._peg_._838 or 1598_._324_._peg_._86) | -
rxn00704_c: alpha-D-Glucose 1-phosphate 1,6-phosphomutase | Glucose-1-phosphate ⇌ D-glucose-6-phosphate | cytosol | 5.4.2.2, 5.4.2.5 | 1598_._324_._peg_._998 | -
rxn01977_c: alpha-D-Glucose 6-phosphate ketol-isomerase | D-glucose-6-phosphate ⇌ beta-D-Glucose 6-phosphate | cytosol | 5.1.3.15, 5.3.1.9 | 1598_._324_._peg_._681 | -
rxn02380_c: beta-D-Glucose 6-phosphate ketol-isomerase | beta-D-Glucose 6-phosphate ⇌ D-fructose-6-phosphate | cytosol | 5.3.1.9 | 1598_._324_._peg_._681 | -
rxn01169_c: ATP:beta-D-glucose 6-phosphotransferase | ATP + beta-D-Glucose ⇌ ADP + H+ + beta-D-Glucose 6-phosphate | cytosol | 2.7.1.1, 2.7.1.2 | 1598_._324_._peg_._1315 | -
rxn01171_c: D-glucose 1-epimerase | D-Glucose ⇌ beta-D-Glucose | cytosol | 5.1.3.3 | 1598_._324_._peg_._2211 | -

Genes: 1598_._324_._peg_._2050, 1598_._324_._peg_._2051, 1598_._324_._peg_._1579, 1598_._324_._peg_._889, 1598_._324_._peg_._645, 1598_._324_._peg_._681, 1598_._324_._peg_._1083, 1598_._324_._peg_._1124, 1598_._324_._peg_._1757, 1598_._324_._peg_._1833, 1598_._324_._peg_._459, 1598_._324_._peg_._829, 1598_._324_._peg_._1057, 1598_._324_._peg_._1987, 1598_._324_._peg_._647, 1598_._324_._peg_._2049, 1598_._324_._peg_._1315, 1598_._324_._peg_._646, 1598_._324_._peg_._1229, 1598_._324_._peg_._519, 1598_._324_._peg_._2215, 1598_._324_._peg_._2254, 1598_._324_._peg_._838, 1598_._324_._peg_._86, 1598_._324_._peg_._1243, 1598_._324_._peg_._648, 1598_._324_._peg_._1008, 1598_._324_._peg_._632, 1598_._324_._peg_._998, 1598_._324_._peg_._2211